Path2Models BMID000000142015: One carbon pool by folate
Organism: Chlamydia trachomatis serovar A (strain A2497)
21 reactions and 8 genes.
The model assigns no subsystems; reactions are grouped by the KEGG pathway of their KEGG reaction, so a group may be only a fragment of its pathway. Arrows are two-way because the pipeline did not curate directions.

reaction | equation | compartment | EC | gene rule | PMID
MNXR2619_i: 5,10-Methylenetetrahydrofolate:glycine hydroxymethyltransferase | (6R)-5,10-methylenetetrahydrofolate + H2O + glycine <-> L-serine + (6S)-5,6,7,8-tetrahydrofolate | intracellular | 2.1.2.1 | CTR_4331 or MetaCyc_GJU4_458_MONOMER | -
MNXR14705_i: 5,6,7,8-tetrahydrofolate:NAD+ oxidoreductase | H(+) + NADH(2-) + dihydrofolate(2-) <-> (6S)-5,6,7,8-tetrahydrofolate + NAD(+) | intracellular | 1.5.1.3 | CTR_6161 | -
MNXR14999_i: dihydrofolate:NAD+ oxidoreductase | H(+) + NADH(2-) + folate <-> dihydrofolate(2-) + NAD(+) | intracellular | 1.5.1.3 | CTR_6161 | -
MNXR1561_i: 5,6,7,8-tetrahydrofolate:NADP+ oxidoreductase | H(+) + dihydrofolate(2-) + NADPH <-> NADP(+) + (6S)-5,6,7,8-tetrahydrofolate | intracellular | 1.5.1.3 | CTR_6161 or MetaCyc_GJU4_645_MONOMER | -
MNXR2269_i: dihydrofolate:NADP+ oxidoreductase | H(+) + NADPH + folate <-> dihydrofolate(2-) + NADP(+) | intracellular | 1.5.1.3 | CTR_6161 | -
MNXR5095_i: 5,10-Methylenetetrahydrofolate:dUMP C-methyltransferase | (6R)-5,10-methylenetetrahydrofolate + dUMP <-> dTMP + dihydrofolate(2-) | intracellular | 2.1.1.45 | MetaCyc_GJU4_645_MONOMER | -
MNXR3642_i: 5,10-methylenetetrahydrofolate:NADP+ oxidoreductase | (6R)-5,10-methylenetetrahydrofolate + NADP(+) <-> (6R)-5,10-methenyltetrahydrofolate + NADPH | intracellular | 1.5.1.5 | CTR_0771 or MetaCyc_GJU4_82_MONOMER | -
MNXR3641_i: 5,10-Methenyltetrahydrofolate 5-hydrolase (decyclizing) | H2O + (6R)-5,10-methenyltetrahydrofolate <-> H(+) + 10-formyltetrahydrofolate(2-) | intracellular | 3.5.4.9, 6.3.4.3 | CTR_0771 or MetaCyc_GJU4_82_MONOMER | -
MNXR55425_i: 10-Formyltetrahydrofolate:L-methionyl-tRNA N-formyltransferase | (6S)-5,6,7,8-tetrahydrofolate + N-formylmethionyl-tRNA(fMet) <-> 10-formyltetrahydrofolate(2-) + Met-tRNA(Met) | intracellular | 2.1.2.9 | CTR_5331 | -
MNXR2317_i: 10-Formyltetrahydrofolate amidohydrolase | H2O + 10-formyltetrahydrofolate(2-) <-> H(+) + formate + (6S)-5,6,7,8-tetrahydrofolate | intracellular | 3.5.1.10 | - | -
MNXR2319_i: Formate:tetrahydrofolate ligase (ADP-forming) | ATP + formate + (6S)-5,6,7,8-tetrahydrofolate <-> 10-formyltetrahydrofolate(2-) + ADP + phosphate | intracellular | 3.5.4.9, 6.3.4.3 | - | -
MNXR14706_i: 5,6,7,8-tetrahydrofolate:NAD+ oxidoreductase | 2 H(+) + 2 NADH(2-) + folate <-> (6S)-5,6,7,8-tetrahydrofolate + 2 NAD(+) | intracellular | 1.5.1.3 | CTR_6161 | -
MNXR3643_i: 5,10-methylenetetrahydrofolate:NAD+ oxidoreductase | (6R)-5,10-methylenetetrahydrofolate + NAD(+) <-> NADH(2-) + (6R)-5,10-methenyltetrahydrofolate | intracellular | 1.5.1.15, 1.5.1.5 | CTR_0771 or MetaCyc_GJU4_82_MONOMER | -
MNXR55443_i: 5-Formyltetrahydrofolate cyclo-ligase (ADP-forming) | H(+) + ATP + 5-Formyltetrahydrofolate <-> H(+) + (6R)-5,10-methenyltetrahydrofolate + ADP + phosphate | intracellular | 6.3.3.2 | CTR_6531 | -
MNXR3644_i: 5-methyltetrahydrofolate:NAD+ oxidoreductase | H(+) + NADH(2-) + (6R)-5,10-methylenetetrahydrofolate <-> 5-methyltetrahydrofolate(2-) + NAD(+) | intracellular | 1.5.1.20 | - | -
MNXR15078_i: Trimethylsulfonium:tetrahydrofolate N-methyltransferase | H(+) + 5-methyltetrahydrofolate(2-) + dimethyl sulfide <-> trimethylsulfonium + (6S)-5,6,7,8-tetrahydrofolate | intracellular | 2.1.1.19 | - | -
MNXR14707_i: 5,6,7,8-tetrahydrofolate:NADP+ oxidoreductase | 2 H(+) + 2 NADPH + folate <-> 2 NADP(+) + (6S)-5,6,7,8-tetrahydrofolate | intracellular | 1.5.1.3 | CTR_6161 | -
MNXR14750_i: 5,10-Methylenetetrahydrofolate:D-alanine 2-hydroxymethyltransferase | D-alanine zwitterion + (6R)-5,10-methylenetetrahydrofolate + H2O <-> 2-methylserine zwitterion + (6S)-5,6,7,8-tetrahydrofolate | intracellular | 2.1.2.7 | CTR_4331 | -
MNXR55550_i: S-aminomethyldihydrolipoylprotein:(6S)-tetrahydrofolate aminomethyltransferase (ammonia-forming) | NH4(+) + dihydrolipoylprotein + (6R)-5,10-methylenetetrahydrofolate <-> (6S)-5,6,7,8-tetrahydrofolate + S(8)-aminomethyldihydrolipoylprotein | intracellular | 2.1.2.10 | CTR_4331 | -
MNXR3495_i: 5-Methyltetrahydrofolate:L-homocysteine S-methyltransferase | L-methionine zwitterion + (6S)-5,6,7,8-tetrahydrofolate <-> homocysteine zwitterion + 5-methyltetrahydrofolate(2-) | intracellular | 2.1.1.13, 2.1.1.14 | - | -
MNXR8683_i: 5-methyltetrahydrofolate:ferredoxin oxidoreductase | 2 H(+) + 2 reduced ferredoxin + (6R)-5,10-methylenetetrahydrofolate <-> 2 oxidized ferredoxin + 5-methyltetrahydrofolate(2-) | intracellular | 1.5.7.1 | - | -

Genes: CTR_4331, MetaCyc_GJU4_458_MONOMER, CTR_6161, MetaCyc_GJU4_645_MONOMER, CTR_0771, MetaCyc_GJU4_82_MONOMER, CTR_6531, CTR_5331